superpathway of chorismate metabolism in Streptococcus parasanguinis
Subsystem of 1318.0 (lanl/friendlyNets), a genome-scale metabolic model of Streptococcus parasanguinis. It holds 3 reactions and 1 gene.
The model file names no subsystems; reactions are grouped by the subsystem or pathway that their identifiers have in BiGG, VMH, KEGG or MetaCyc, so a group may be only a fragment of its pathway.

- H2O + GTP => Formate + H+ + 7,8-Dihydroneopterin 3'-triphosphate in the cytosol. GTP 7,8-8,9-dihydrolase (EC 3.5.4.16), encoded by WP_003019101.1.
- 1-4-Dihydroxy-2-naphthoate + Farnesylfarnesylgeraniol => 2-Demethylmenaquinol 8 + CO2 + PPi in the cytosol. 1,4-dihydroxy-2-naphthoate octaprenyltransferase (EC 2.5.1.74), no gene assigned.
- S-Adenosyl-L-methionine + 2-Demethylmenaquinol 8 => S-Adenosyl-homocysteine + H+ + Menaquinol 8 in the cytosol. S-adenosylmethione:2-demthylmenaquinole methyltransferase (menaquinone 8) (EC 2.1.1.163), no gene assigned.